One subsystem of AGORA2 Streptococcus agalactiae ZQ0910, a genome-scale metabolic model of Streptococcus agalactiae ZQ0910, version 2.01: 10 reactions and 17 genes.

- Adenylyl-[ThiS protein] + S-sulfanylcysteine-[IscS protein] + NADPH <-> AMP + HS-[IscS protein] + NADP+ + Thiocarboxy-[ThiS protein] in the cytosol. tRNA uracil 4-sulfurtransferase, encoded by 1156939.3.735_15.peg.
- ATP + L-cysteine + 1-deoxy-D-xylulose 5-phosphate + L-tyrosine -> 4-Hydroxy-benzyl alcohol + 4-Methyl-5-(2-phosphoethyl)-thiazole + L-alanine + AMP + CO2 + H2O + H+ + Diphosphate in the cytosol. thiazole phosphate synthesis, encoded by unknown genes and (WP_000639608.1 or WY5_RS115655 or QOR44_RS05490 or WP_000173347.1) and unknown genes.
- 2-Methyl-4-amino-5-hydroxymethylpyrimidine diphosphate + 4-Methyl-5-(2-phosphoethyl)-thiazole + H+ -> Diphosphate + Thiamin monophosphate in the cytosol. thiamine-phosphate diphosphorylase (EC 2.5.1.3), encoded by WY5_RS114595.
- ATP + Thiamin monophosphate -> ADP + Thiamine diphosphate in the cytosol. thiamine-phosphate kinase (EC 2.7.4.16), encoded by WP_000241520.1 or WY5_RS116440.
- 2-Methyl-4-amino-5-hydroxymethylpyrimidine diphosphate + 4-Methyl-5-[2-(phosphonooxy)ethyl]-1,3-thiazole-2-carboxylate + 2 H+ <-> CO2 + Diphosphate + Thiamin monophosphate in the cytosol. Thiamine-phosphate diphosphorylase, encoded by 1156939.3.1170_5.peg.
- ATP + Thiamin -> AMP + H+ + Thiamine diphosphate in the cytosol. Thiamin Pyrophosphokinase (Ec 2.7.6.2), encoded by WY5_RS118640.
- H2O + Thiamin -> 4-Amino-5-hydroxymethyl-2-methylpyrimidine + 4-Methyl-5-(2-hydroxyethyl)-thiazole + H+ in the cytosol. thiaminase (EC 3.5.99.2), encoded by WY5_RS114580 or (WY5_RS114390 or WP_001263956.1).
- 4-Amino-5-hydroxymethyl-2-methylpyrimidine + ATP -> 4-Amino-2-methyl-5-phosphomethylpyrimidine + ADP + H+ in the cytosol. hydroxymethylpyrimidine kinase (ATP) (EC 2.7.1.49), encoded by WY5_RS114585.
- 4-Amino-2-methyl-5-phosphomethylpyrimidine + ATP -> 2-Methyl-4-amino-5-hydroxymethylpyrimidine diphosphate + ADP in the cytosol. phosphomethylpyrimidine kinase (EC 2.7.4.7), encoded by 1156939.3.1172_18.peg.
- 4-Methyl-5-(2-hydroxyethyl)-thiazole + ATP -> 4-Methyl-5-(2-phosphoethyl)-thiazole + ADP + H+ in the cytosol. hydroxyethylthiazole kinase (EC 2.7.1.50), encoded by WY5_RS114590 or WP_000280417.1.

Genes: WY5_RS114590, WP_000280417.1, WY5_RS114585, 1156939.3.1172_18.peg, 1156939.3.735_15.peg, WP_000639608.1, WY5_RS115655, QOR44_RS05490, WP_000173347.1, WY5_RS118640, WY5_RS114580, WY5_RS114390, WP_001263956.1, WP_000241520.1, WY5_RS116440, WY5_RS114595, 1156939.3.1170_5.peg

Subsystem: Thiamine metabolism